Bacterial chemotaxis - Escherichia coli O6:K2:H1 CFT073 (UPEC)
KEGG pathway ecc02030
Organism: Escherichia coli O6:K2:H1 CFT073 (UPEC) (Prokaryotes > Bacteria > Enterobacteria > Escherichia)
Genes are placed on KEGG's reference pathway by orthology. The organism may not use every step.
Class: Cellular Processes > Cell motility

Chemotaxis is the process by which cells sense chemical gradients in their environment and then move towards more favorable conditions. In chemotaxis, events at the receptors control autophosphorylation of the CheA histidine kinase, and the phosphohistidine is the substrate for the response regulator CheY, which catalyzes the transfer of the phosphoryl group to a conserved aspartate. The resulting CheY-P can interact with the switch mechanism in the motor. This interaction causes a change in behavior, such as in direction or speed of rotation of flagella.

[Interactions and regulation (reference wiring, genes placed by orthology)]
  Key: -> activation, -| inhibition, => induced expression, =| repressed expression, --- binding, -+- dissociation, ..> indirect effect, -/- lost interaction, ... state change.
  cheA -> cheY; cheB (phosphorylation)
  cheB -> tsr/tar; aer (demethylation, inhibition)
  aer -> the complex of cheW + cheA
  tsr/tar -> the complex of cheW + cheA
  cheY ..> the complex of fliN + fliM + fliG
  the complex of fliN + fliM + fliG ..> the complex of motA + mbhA/motB
  cheR -> tsr/tar; aer (methylation, inhibition)
  cheZ -| cheY (dephosphorylation)
  fliN -| cheY (dephosphorylation)
  Maltose -> malE
  malE -> tar
  tar -> the complex of cheW + cheA
  D-Ribose -> rbsB/c4017 [rbsB]
  D-Galactose -> mglB
  Dipeptide -> dppA
  Serine -> tsr
  tsr -> the complex of cheW + cheA
  L-Aspartate -> tar

[Genes]
  tsr (c5430): Methyl-accepting chemotaxis protein I [K05874]
  tar (c2301): Methyl-accepting chemotaxis protein II [K05875]
  aer (c3825): Aerotaxis receptor [K03776]
  malE (c5004): Maltose-binding periplasmic protein precursor [K10108]
  c4017: Putative ribose ABC transporter [K10439]
  rbsB (c4679): D-ribose-binding periplasmic protein precursor [K10439]
  mglB (c2684): D-galactose-binding periplasmic protein precursor [K10540]
  dppA (c4361): Periplasmic dipeptide transport protein precursor [K12368]
  cheA (c2303): Chemotaxis protein cheA [K03407; EC 2.7.13.3]
  cheW (c2302): Chemotaxis protein cheW [K03408]
  cheY (c2297): Chemotaxis protein cheY [K03413]
  cheZ (c2296): Chemotaxis protein cheZ [K03414]
  cheB (c2298): Protein-glutamate methylesterase [K03412; EC 3.1.1.61, 3.5.1.44]
  cheR (c2299): Chemotaxis protein methyltransferase [K00575; EC 2.1.1.80]
  fliG (c2355): Flagellar motor switch protein fliG [K02410]
  fliM (c2362): Flagellar motor switch protein fliM [K02416]
  fliN (c2363): Flagellar motor switch protein fliN [K02417]
  motA (c2305): Chemotaxis motA protein [K02556]
  mbhA (c0378): MbhA protein [K02557]
  motB (c2304): Chemotaxis motB protein [K02557]
